6-hydroxymethyl-dihydropterin diphosphate biosynthesis II (Methanocaldococcus) in Yersinia pestis CO92
Subsystem of Yersinia pestis CO92_GCF_000009065.1.seed (wupeng1998/PEAR), a genome-scale metabolic model of Yersinia pestis CO92. It holds 3 reactions.
The model file names no subsystems; reactions are grouped by the subsystem or pathway that their identifiers have in BiGG, VMH, KEGG or MetaCyc, so a group may be only a fragment of its pathway.

1. GTP cyclohydrolase IV (rxn20834_c0), EC 3.5.4.39
   H2O + GTP → PPi + Formate + 2 H+ + (4R)-4-[(S)-(2-amino-4-oxo-3,4,7,8-tetrahydropteridin-6-yl)(hydroxy)methyl]-1,3,2-dioxaphospholan-2-olate 2-oxide  (cytosol)

2. 7,8-dihydroneopterin 2',3'-cyclic phosphate 2'-phosphodiesterase (rxn22816_c0)
   (4R)-4-[(S)-(2-amino-4-oxo-3,4,7,8-tetrahydropteridin-6-yl)(hydroxy)methyl]-1,3,2-dioxaphospholan-2-olate 2-oxide + H2O → (1S,2R)-1-(2-amino-4-oxo-3,4,7,8-tetrahydropteridin-6-yl)-1,3-dihydroxypropan-2-yl phosphate + H+  (cytosol)

3. RXN-12358 (rxn22817_c0), EC 3.6.1.-
   H2O + (1S,2R)-1-(2-amino-4-oxo-3,4,7,8-tetrahydropteridin-6-yl)-1,3-dihydroxypropan-2-yl phosphate → Phosphate + Dihydroneopterin  (cytosol)